Glutathione metabolism in an organism or community that the file does not name
Subsystem of BC03LN_50 (blhansen/GEM_method_review), a genome-scale metabolic model of an organism or community that the file does not name. It holds 3 reactions and 6 genes.
The model file names no subsystems; reactions are grouped by the subsystem or pathway that their identifiers have in BiGG, VMH, KEGG or MetaCyc, so a group may be only a fragment of its pathway.

1. glutathione peroxidase
   2 glutathionate(1-) + hydrogen peroxide => glutathione disulfide(2-) + 2 H2O  (cytoplasm)
   Genes: HGNC:4553 or HGNC:4554 or HGNC:4556 or HGNC:9352 or HGNC:9353

2. Glutathione transport into mitochondria
   ATP(4-) [cytoplasm] + glutathionate(1-) [cytoplasm] + H2O [cytoplasm] => ADP(3-) [cytoplasm] + glutathionate(1-) [mitochondrion] + H+ [cytoplasm] + phosphate [cytoplasm]

3. glutathione peroxidase, mitochondria, EC 1.11.1.9
   2 glutathionate(1-) + hydrogen peroxide => glutathione disulfide(2-) + 2 H2O  (mitochondrion)
   Genes: HGNC:4553 or HGNC:4556 or HGNC:9354